Tetrahydrobiopterin metabolism in Escherichia coli 95 0183
Subsystem of AGORA2 Escherichia coli 95 0183, a genome-scale metabolic model of Escherichia coli 95 0183, version 2.01. It holds 3 reactions and 2 genes.

reaction | equation | compartment | EC | gene rule | PMID
DHPR: 6, 7-Dihydropteridine Reductase | 6,7-dihydrobiopterin + proton + Nicotinamide adenine dinucleotide - reduced => Nicotinamide adenine dinucleotide + 5,6,7,8-tetrahydrobiopterin | cytosol | 1.5.1.34 | EC950183_RS21430 | -
GTPCI: GTP Cyclohydrolase I | GTP + Water => 7,8-dihydroneopterin 3-triphosphate(4-) + Formate + proton | cytosol | 3.5.4.16 | 1005406.3.2980_1.peg | -
r0398: NADPH:6, 7-Dihydropteridine Oxidoreductase Ec:1.5.1.34 | 6,7-dihydrobiopterin + proton + Nicotinamide adenine dinucleotide phosphate - reduced => Nicotinamide adenine dinucleotide phosphate + 5,6,7,8-tetrahydrobiopterin | cytosol | - | EC950183_RS21430 | -

Genes: EC950183_RS21430, 1005406.3.2980_1.peg